stellatic acid biosynthesis in Nostoc punctiforme
Subsystem of Nostoc-punctiforme (paromita98/RECONSTRUCTION-OF-GENOME-SCALE-METABOLIC-MODEL), a genome-scale metabolic model of Nostoc punctiforme. It holds 3 reactions and 1 gene.

reaction | equation | compartment | EC | gene rule | PMID
rxn01213_c0: Dimethylallyl-diphosphate:isopentenyl-diphosphate | Isopentenyldiphosphate + DMAPP ⇌ PPi + H+ + Geranyldiphosphate | cytosol | 2.5.1.1 | NC_010628_1_4754448_4755485 | -
rxn01466_c0: Geranyl-diphosphate:isopentenyl-diphosphate geranyltrans-transferase | Isopentenyldiphosphate + Geranyldiphosphate → PPi + H+ + Farnesyldiphosphate | cytosol | 2.5.1.10 | - | -
rxn01486_c0: trans,trans-Farnesyl-diphosphate:isopentenyl-diphosphate farnesyltranstransferase | Farnesyldiphosphate + Isopentenyldiphosphate → PPi + H+ + Geranylgeranyl diphosphate | cytosol | 2.5.1.29 | - | -